Arginine and proline metabolism in Mediterraneibacter faecis
Subsystem of 592978.41 (emmamglass/ProbioticsAndWomensHealth), a genome-scale metabolic model of Mediterraneibacter faecis. It holds 25 reactions and 25 genes.
The model file names no subsystems; reactions are grouped by the subsystem or pathway that their identifiers have in BiGG, VMH, KEGG or MetaCyc, so a group may be only a fragment of its pathway.
Identifiers like lagg:B0E33_10030 are KEGG genes, often of other species, which seem to stand in for this genome's matching genes.

reaction | equation | compartment | EC | gene rule | PMID
rxn38142_c: 4-Guanidinobutanamide amidohydrolase | 4-Guanidinobutanamide + H2O → 4-Guanidinobutanoate + NH3 | cytosol | 3.5.1.4 | lagg:B0E33_10030 | -
rxn00002_c: Urea-1-carboxylate amidohydrolase | Allophanate + H2O + 3 H+ → 2 CO2 + 2 NH3 | cytosol | 3.5.1.54 | ndp:E2C04_14660 | -
rxn30089_c: 2-N-acetyl-L-ornithine:2-oxoglutarate 5-aminotransferase | N-Acetylornithine + 2-Oxoglutarate ⇌ L-Glutamate + 2-Acetamido-5-oxopentanoate | cytosol | 2.6.1.11 | rto:RTO_14080 or rto:RTO_26420 | -
rxn33610_c: Amino-Acid N-Acetyltransferase | Acetyl-CoA + L-Glutamate → N-Acetyl-L-glutamate + CoA + H+ | cytosol | 2.3.1.1 | dsy:DSY1415 or rto:RTO_26390 or rto:RTO_26400 | -
rxn38121_c: 2-N-acetyl-L-ornithine:L-glutamate N-acetyltransferase | L-Glutamate + N-Acetylornithine ⇌ Ornithine + N-Acetyl-L-glutamate | cytosol | 2.3.1.35 | rto:RTO_26400 | -
rxn28051_c: Carbamoyl-phosphate:L-ornithine carbamoyltransferase | Ornithine + Carbamoylphosphate → Citrulline + Phosphate + H+ | cytosol | 2.1.3.3 | rto:RTO_30390 | -
rxn28377_c: N-acetyl-L-citrulline amidohydrolase | N-Acetyl-L-citrulline + H2O ⇌ Acetate + Citrulline | cytosol | 3.5.1.16 | nmg:Nmag_1541 | -
rxn30596_c: 2-N-acetyl-L-ornithine amidohydrolase | H2O + N-Acetylornithine ⇌ Acetate + Ornithine | cytosol | 3.5.1.14, 3.5.1.16 | nmg:Nmag_1541 | -
rxn30332_c: ACETYLGLUTKIN-RXN | ATP + N-Acetyl-L-glutamate ⇌ ADP + n-acetylglutamyl-phosphate | cytosol | 2.7.2.8 | rto:RTO_26410 | -
rxn30339_c: N-Acetyl-G-Glutamyl-Phosphate Reductase, Irreversible, Mitochondrial | n-acetylglutamyl-phosphate + NADPH + H+ ⇌ 2-Acetamido-5-oxopentanoate + NADP + Phosphate | cytosol | 1.2.1.38 | rto:RTO_26380 | -
rxn32253_c: L-erythro-4-Hydroxyglutamate:2-oxoglutarate aminotransferase | (2S,4R)-2-amino-4-hydroxypentanedioate + 2-Oxoglutarate ⇌ (2R)-2-hydroxy-4-oxopentanedioate + L-Glutamate | cytosol | 2.6.1.1, 2.6.1.23 | rto:RTO_17910 | -
rxn38123_c: ATP-L-glutamate 5-phosphotransferase | ATP + L-Glutamate ⇌ ADP + L-Glutamyl 5-phosphate | cytosol | 2.7.2.11 | rto:RTO_24740 | -
rxn34567_c: Glutamate-5-Semialdehyde Dehydrogenase, Glyoxysome | L-Glutamyl 5-phosphate + NADPH + H+ → L-Glutamate5-semialdehyde + NADP + Phosphate | cytosol | 1.2.1.41 | rto:RTO_08530 | -
rxn02090_c: Creatinine iminohydrolase | Creatinine + H2O + H+ ⇌ N-Methylhydantoin + NH3 | cytosol | 3.5.4.1, 3.5.4.21 | loki:Lokiarch_40350 or cpf:CPF_0750 | -
rxn01635_c: 1-Pyrroline-4-hydroxy-2-carboxylate aminohydrolase (decyclizing) | 2,5-Dioxopentanoate + NH3 → 1-Pyrroline-4-hydroxy-2-carboxylate + H2O + H+ | cytosol | 3.5.4.22 | pfq:QQ39_16055 | -
rxn15949_c: carboxyspermidine carboxy-lyase (spermidine-forming) | (2S)-2-amino-5-[(3-aminopropyl)amino]pentanoate + H+ → CO2 + Spermidine | cytosol | 4.1.1.-, 4.1.1.96 | rto:RTO_08350 | -
rxn15950_c: carboxynorspermidine carboxy-lyase (norspermidine-forming) | (2S)-2-amino-4-[(3-aminopropyl)amino]butanoate + H+ → Bis(3-aminopropyl)amine + CO2 | cytosol | 4.1.1.-, 4.1.1.96 | rto:RTO_08350 | -
rxn35371_c: ARGDC | L-Arginine + H+ ⇌ CO2 + Agmatine | cytosol | 4.1.1.19 | rto:RTO_23630 or rto:RTO_08390 | -
rxn33452_c: Agmatinase | Agmatine + H2O → Urea + Putrescine | cytosol | 3.5.3.11 | rto:RTO_08370 | -
rxn38909_c: 1-pyrroline-5-carboxylate reductase | L-Proline + NADP ⇌ 1-Pyrroline-5-carboxylate + NADPH + 2 H+ | cytosol | 1.5.1.2 | rto:RTO_05600 or fpla:A4U99_07255 | -
rxn38910_c: 1-pyrroline-5-carboxylate reductase | NAD + L-Proline ⇌ NADH + 2 H+ + 1-Pyrroline-5-carboxylate | cytosol | 1.5.1.2 | rto:RTO_05600 or fpla:A4U99_07255 | -
rxn30397_c: HPROa | trans-4-Hydroxy-L-proline + NAD ⇌ 3-Hydroxy-L-1-pyrroline-5-carboxylate + NADH + 2 H+ | cytosol | 1.5.1.2 | rto:RTO_05600 or fpla:A4U99_07255 | -
rxn30398_c: L-hydroxyproline dehydrogenase (NADP) | NADP + trans-4-Hydroxy-L-proline ⇌ NADPH + 2 H+ + 3-Hydroxy-L-1-pyrroline-5-carboxylate | cytosol | 1.5.1.2 | rto:RTO_05600 or fpla:A4U99_07255 | -
rxn01374_c: Creatinine amidohydrolase | Creatinine + H2O ⇌ Creatine | cytosol | 3.5.2.10 | rto:RTO_03300 | -
rxn05012_c: carbamoyl-phosphate:N2-acetyl-L-ornithine carbamoyltransferase | Carbamoylphosphate + N-Acetylornithine → N-Acetyl-L-citrulline + Phosphate + H+ | cytosol | 2.1.3.9 | bpj:B2904_orf2101 | -